RBA model of TFA model of The Consensus Genome-Scale Metabolic Model of Yeast (SchubertP/DeleteriousGenes): Reactions with no subsystem (part 5 of 103)
Organism: Saccharomyces cerevisiae S288C
8844 reactions and 1384 genes.

- ∆rG' for R_AATA + ∆rG' reverse coupling for R_AATA ⇌ ∆rG' forward coupling for R_AATA in the cytoplasm. transformed Gibbs energy of reaction for AATA, no gene assigned.
- 1000 flux forward coupling for R_AATA → 1000 ∆rG' forward coupling for R_AATA + simultaneous use for R_AATA in the cytoplasm. forward use variable for AATA, no gene assigned.
- 1000 flux forward coupling for R_ABFPT → 1000 ∆rG' forward coupling for R_ABFPT in the cytoplasm. forward use variable for ABFPT, no gene assigned.
- ∆rG' for R_ABFPT ⇌ ∆rG' forward coupling for R_ABFPT in the cytoplasm. transformed Gibbs energy of reaction for ABFPT, no gene assigned.
- 1000 flux forward coupling for R_ABTD → 1000 ∆rG' forward coupling for R_ABTD in the cytoplasm. forward use variable for ABTD, no gene assigned.
- ∆rG' for R_ABTD ⇌ ∆rG' forward coupling for R_ABTD in the cytoplasm. transformed Gibbs energy of reaction for ABTD, no gene assigned.
- 1000 flux forward coupling for R_ABTDG → 1000 ∆rG' forward coupling for R_ABTDG in the cytoplasm. forward use variable for ABTDG, no gene assigned.
- ∆rG' for R_ABTDG ⇌ ∆rG' forward coupling for R_ABTDG in the cytoplasm. transformed Gibbs energy of reaction for ABTDG, no gene assigned.
- 1000 flux reverse coupling for R_ABTt → 1000 ∆rG' reverse coupling for R_ABTt + simultaneous use for R_ABTt in the cytoplasm. reverse use variable for ABTt, no gene assigned.
- ∆rG' for R_ABTt + ∆rG' reverse coupling for R_ABTt ⇌ ∆rG' forward coupling for R_ABTt in the cytoplasm. transformed Gibbs energy of reaction for ABTt, no gene assigned.
- 1000 flux forward coupling for R_ABTt → 1000 ∆rG' forward coupling for R_ABTt + simultaneous use for R_ABTt in the cytoplasm. forward use variable for ABTt, no gene assigned.
- 1000 flux reverse coupling for R_ACACT1m → 1000 ∆rG' reverse coupling for R_ACACT1m + simultaneous use for R_ACACT1m in the cytoplasm. reverse use variable for ACACT1m, no gene assigned.
- ∆rG' for R_ACACT1m + ∆rG' reverse coupling for R_ACACT1m ⇌ ∆rG' forward coupling for R_ACACT1m in the cytoplasm. transformed Gibbs energy of reaction for ACACT1m, no gene assigned.
- 1000 flux forward coupling for R_ACACT1m → 1000 ∆rG' forward coupling for R_ACACT1m + simultaneous use for R_ACACT1m in the cytoplasm. forward use variable for ACACT1m, no gene assigned.
- 1000 flux reverse coupling for R_ACACT1r → 1000 ∆rG' reverse coupling for R_ACACT1r + simultaneous use for R_ACACT1r in the cytoplasm. reverse use variable for ACACT1r, no gene assigned.
- ∆rG' for R_ACACT1r + ∆rG' reverse coupling for R_ACACT1r ⇌ ∆rG' forward coupling for R_ACACT1r in the cytoplasm. transformed Gibbs energy of reaction for ACACT1r, no gene assigned.
- 1000 flux forward coupling for R_ACACT1r → 1000 ∆rG' forward coupling for R_ACACT1r + simultaneous use for R_ACACT1r in the cytoplasm. forward use variable for ACACT1r, no gene assigned.
- 1000 flux forward coupling for R_ACACT1x → 1000 ∆rG' forward coupling for R_ACACT1x in the cytoplasm. forward use variable for ACACT1x, no gene assigned.
- ∆rG' for R_ACACT1x ⇌ ∆rG' forward coupling for R_ACACT1x in the cytoplasm. transformed Gibbs energy of reaction for ACACT1x, no gene assigned.
- 1000 flux forward coupling for R_ACACT3 → 1000 ∆rG' forward coupling for R_ACACT3 in the cytoplasm. forward use variable for ACACT3, no gene assigned.
- ∆rG' for R_ACACT3 ⇌ ∆rG' forward coupling for R_ACACT3 in the cytoplasm. transformed Gibbs energy of reaction for ACACT3, no gene assigned.
- 1000 flux forward coupling for R_ACACT4p → 1000 ∆rG' forward coupling for R_ACACT4p in the cytoplasm. forward use variable for ACACT4p, no gene assigned.
- ∆rG' for R_ACACT4p ⇌ ∆rG' forward coupling for R_ACACT4p in the cytoplasm. transformed Gibbs energy of reaction for ACACT4p, no gene assigned.
- 1000 flux forward coupling for R_ACACT6p → 1000 ∆rG' forward coupling for R_ACACT6p in the cytoplasm. forward use variable for ACACT6p, no gene assigned.
- ∆rG' for R_ACACT6p ⇌ ∆rG' forward coupling for R_ACACT6p in the cytoplasm. transformed Gibbs energy of reaction for ACACT6p, no gene assigned.
- 1000 flux forward coupling for R_ACACT7p → 1000 ∆rG' forward coupling for R_ACACT7p in the cytoplasm. forward use variable for ACACT7p, no gene assigned.
- ∆rG' for R_ACACT7p ⇌ ∆rG' forward coupling for R_ACACT7p in the cytoplasm. transformed Gibbs energy of reaction for ACACT7p, no gene assigned.
- 1000 flux forward coupling for R_ACACT8p → 1000 ∆rG' forward coupling for R_ACACT8p in the cytoplasm. forward use variable for ACACT8p, no gene assigned.
- ∆rG' for R_ACACT8p ⇌ ∆rG' forward coupling for R_ACACT8p in the cytoplasm. transformed Gibbs energy of reaction for ACACT8p, no gene assigned.
- 1000 flux forward coupling for R_ACALDCD → 1000 ∆rG' forward coupling for R_ACALDCD in the cytoplasm. forward use variable for ACALDCD, no gene assigned.
- ∆rG' for R_ACALDCD ⇌ ∆rG' forward coupling for R_ACALDCD in the cytoplasm. transformed Gibbs energy of reaction for ACALDCD, no gene assigned.
- 1000 flux reverse coupling for R_ACALDt → 1000 ∆rG' reverse coupling for R_ACALDt + simultaneous use for R_ACALDt in the cytoplasm. reverse use variable for ACALDt, no gene assigned.
- ∆rG' for R_ACALDt + ∆rG' reverse coupling for R_ACALDt ⇌ ∆rG' forward coupling for R_ACALDt in the cytoplasm. transformed Gibbs energy of reaction for ACALDt, no gene assigned.
- 1000 flux forward coupling for R_ACALDt → 1000 ∆rG' forward coupling for R_ACALDt + simultaneous use for R_ACALDt in the cytoplasm. forward use variable for ACALDt, no gene assigned.
- 1000 flux reverse coupling for R_ACALDtm → 1000 ∆rG' reverse coupling for R_ACALDtm + simultaneous use for R_ACALDtm in the cytoplasm. reverse use variable for ACALDtm, no gene assigned.
- ∆rG' for R_ACALDtm + ∆rG' reverse coupling for R_ACALDtm ⇌ ∆rG' forward coupling for R_ACALDtm in the cytoplasm. transformed Gibbs energy of reaction for ACALDtm, no gene assigned.
- 1000 flux forward coupling for R_ACALDtm → 1000 ∆rG' forward coupling for R_ACALDtm + simultaneous use for R_ACALDtm in the cytoplasm. forward use variable for ACALDtm, no gene assigned.
- 1000 flux forward coupling for R_ACCOAC → 1000 ∆rG' forward coupling for R_ACCOAC in the cytoplasm. forward use variable for ACCOAC, no gene assigned.
- ∆rG' for R_ACCOAC ⇌ ∆rG' forward coupling for R_ACCOAC in the cytoplasm. transformed Gibbs energy of reaction for ACCOAC, no gene assigned.
- 1000 flux forward coupling for R_ACCOACrm → 1000 ∆rG' forward coupling for R_ACCOACrm in the cytoplasm. forward use variable for ACCOACrm, no gene assigned.
- ∆rG' for R_ACCOACrm ⇌ ∆rG' forward coupling for R_ACCOACrm in the cytoplasm. transformed Gibbs energy of reaction for ACCOACrm, no gene assigned.
- 1000 flux reverse coupling for R_ACCOAtn → 1000 ∆rG' reverse coupling for R_ACCOAtn + simultaneous use for R_ACCOAtn in the cytoplasm. reverse use variable for ACCOAtn, no gene assigned.
- ∆rG' for R_ACCOAtn + ∆rG' reverse coupling for R_ACCOAtn ⇌ ∆rG' forward coupling for R_ACCOAtn in the cytoplasm. transformed Gibbs energy of reaction for ACCOAtn, no gene assigned.
- 1000 flux forward coupling for R_ACCOAtn → 1000 ∆rG' forward coupling for R_ACCOAtn + simultaneous use for R_ACCOAtn in the cytoplasm. forward use variable for ACCOAtn, no gene assigned.
- 1000 flux reverse coupling for R_ACGLUtd → 1000 ∆rG' reverse coupling for R_ACGLUtd + simultaneous use for R_ACGLUtd in the cytoplasm. reverse use variable for ACGLUtd, no gene assigned.
- ∆rG' for R_ACGLUtd + ∆rG' reverse coupling for R_ACGLUtd ⇌ ∆rG' forward coupling for R_ACGLUtd in the cytoplasm. transformed Gibbs energy of reaction for ACGLUtd, no gene assigned.
- 1000 flux forward coupling for R_ACGLUtd → 1000 ∆rG' forward coupling for R_ACGLUtd + simultaneous use for R_ACGLUtd in the cytoplasm. forward use variable for ACGLUtd, no gene assigned.
- 1000 flux reverse coupling for R_ACGLUtm → 1000 ∆rG' reverse coupling for R_ACGLUtm + simultaneous use for R_ACGLUtm in the cytoplasm. reverse use variable for ACGLUtm, no gene assigned.
- ∆rG' for R_ACGLUtm + ∆rG' reverse coupling for R_ACGLUtm ⇌ ∆rG' forward coupling for R_ACGLUtm in the cytoplasm. transformed Gibbs energy of reaction for ACGLUtm, no gene assigned.
- 1000 flux forward coupling for R_ACGLUtm → 1000 ∆rG' forward coupling for R_ACGLUtm + simultaneous use for R_ACGLUtm in the cytoplasm. forward use variable for ACGLUtm, no gene assigned.
- 1000 flux reverse coupling for R_ACGSm → 1000 ∆rG' reverse coupling for R_ACGSm + simultaneous use for R_ACGSm in the cytoplasm. reverse use variable for ACGSm, no gene assigned.
- ∆rG' for R_ACGSm + ∆rG' reverse coupling for R_ACGSm ⇌ ∆rG' forward coupling for R_ACGSm in the cytoplasm. transformed Gibbs energy of reaction for ACGSm, no gene assigned.
- 1000 flux forward coupling for R_ACGSm → 1000 ∆rG' forward coupling for R_ACGSm + simultaneous use for R_ACGSm in the cytoplasm. forward use variable for ACGSm, no gene assigned.
- 1000 flux forward coupling for R_ACHLE2 → 1000 ∆rG' forward coupling for R_ACHLE2 in the cytoplasm. forward use variable for ACHLE2, no gene assigned.
- ∆rG' for R_ACHLE2 ⇌ ∆rG' forward coupling for R_ACHLE2 in the cytoplasm. transformed Gibbs energy of reaction for ACHLE2, no gene assigned.
- 1000 flux reverse coupling for R_ACN_a_m → 1000 ∆rG' reverse coupling for R_ACN_a_m + simultaneous use for R_ACN_a_m in the cytoplasm. reverse use variable for ACN_a_m, no gene assigned.
- ∆rG' for R_ACN_a_m + ∆rG' reverse coupling for R_ACN_a_m ⇌ ∆rG' forward coupling for R_ACN_a_m in the cytoplasm. transformed Gibbs energy of reaction for ACN_a_m, no gene assigned.
- 1000 flux forward coupling for R_ACN_a_m → 1000 ∆rG' forward coupling for R_ACN_a_m + simultaneous use for R_ACN_a_m in the cytoplasm. forward use variable for ACN_a_m, no gene assigned.
- 1000 flux reverse coupling for R_ACN_b_m → 1000 ∆rG' reverse coupling for R_ACN_b_m + simultaneous use for R_ACN_b_m in the cytoplasm. reverse use variable for ACN_b_m, no gene assigned.
- ∆rG' for R_ACN_b_m + ∆rG' reverse coupling for R_ACN_b_m ⇌ ∆rG' forward coupling for R_ACN_b_m in the cytoplasm. transformed Gibbs energy of reaction for ACN_b_m, no gene assigned.
- 1000 flux forward coupling for R_ACN_b_m → 1000 ∆rG' forward coupling for R_ACN_b_m + simultaneous use for R_ACN_b_m in the cytoplasm. forward use variable for ACN_b_m, no gene assigned.
- 1000 flux forward coupling for R_ACOAHim → 1000 ∆rG' forward coupling for R_ACOAHim in the cytoplasm. forward use variable for ACOAHim, no gene assigned.
- ∆rG' for R_ACOAHim ⇌ ∆rG' forward coupling for R_ACOAHim in the cytoplasm. transformed Gibbs energy of reaction for ACOAHim, no gene assigned.
- 1000 flux forward coupling for R_ACOAO5p → 1000 ∆rG' forward coupling for R_ACOAO5p in the cytoplasm. forward use variable for ACOAO5p, no gene assigned.
- ∆rG' for R_ACOAO5p ⇌ ∆rG' forward coupling for R_ACOAO5p in the cytoplasm. transformed Gibbs energy of reaction for ACOAO5p, no gene assigned.
- 1000 flux forward coupling for R_ACOAO6p → 1000 ∆rG' forward coupling for R_ACOAO6p in the cytoplasm. forward use variable for ACOAO6p, no gene assigned.
- ∆rG' for R_ACOAO6p ⇌ ∆rG' forward coupling for R_ACOAO6p in the cytoplasm. transformed Gibbs energy of reaction for ACOAO6p, no gene assigned.
- 1000 flux forward coupling for R_ACOAO8p → 1000 ∆rG' forward coupling for R_ACOAO8p in the cytoplasm. forward use variable for ACOAO8p, no gene assigned.
- ∆rG' for R_ACOAO8p ⇌ ∆rG' forward coupling for R_ACOAO8p in the cytoplasm. transformed Gibbs energy of reaction for ACOAO8p, no gene assigned.
- 1000 flux forward coupling for R_ACOAO9p → 1000 ∆rG' forward coupling for R_ACOAO9p in the cytoplasm. forward use variable for ACOAO9p, no gene assigned.
- ∆rG' for R_ACOAO9p ⇌ ∆rG' forward coupling for R_ACOAO9p in the cytoplasm. transformed Gibbs energy of reaction for ACOAO9p, no gene assigned.
- 1000 flux reverse coupling for R_ACONIs → 1000 ∆rG' reverse coupling for R_ACONIs + simultaneous use for R_ACONIs in the cytoplasm. reverse use variable for ACONIs, no gene assigned.
- ∆rG' for R_ACONIs + ∆rG' reverse coupling for R_ACONIs ⇌ ∆rG' forward coupling for R_ACONIs in the cytoplasm. transformed Gibbs energy of reaction for ACONIs, no gene assigned.
- 1000 flux forward coupling for R_ACONIs → 1000 ∆rG' forward coupling for R_ACONIs + simultaneous use for R_ACONIs in the cytoplasm. forward use variable for ACONIs, no gene assigned.
- 1000 flux reverse coupling for R_ACONT3m → 1000 ∆rG' reverse coupling for R_ACONT3m + simultaneous use for R_ACONT3m in the cytoplasm. reverse use variable for ACONT3m, no gene assigned.
- ∆rG' for R_ACONT3m + ∆rG' reverse coupling for R_ACONT3m ⇌ ∆rG' forward coupling for R_ACONT3m in the cytoplasm. transformed Gibbs energy of reaction for ACONT3m, no gene assigned.
- 1000 flux forward coupling for R_ACONT3m → 1000 ∆rG' forward coupling for R_ACONT3m + simultaneous use for R_ACONT3m in the cytoplasm. forward use variable for ACONT3m, no gene assigned.
- 1000 flux reverse coupling for R_ACONTa → 1000 ∆rG' reverse coupling for R_ACONTa + simultaneous use for R_ACONTa in the cytoplasm. reverse use variable for ACONTa, no gene assigned.
- ∆rG' for R_ACONTa + ∆rG' reverse coupling for R_ACONTa ⇌ ∆rG' forward coupling for R_ACONTa in the cytoplasm. transformed Gibbs energy of reaction for ACONTa, no gene assigned.
- 1000 flux forward coupling for R_ACONTa → 1000 ∆rG' forward coupling for R_ACONTa + simultaneous use for R_ACONTa in the cytoplasm. forward use variable for ACONTa, no gene assigned.
- 1000 flux reverse coupling for R_ACONTb → 1000 ∆rG' reverse coupling for R_ACONTb + simultaneous use for R_ACONTb in the cytoplasm. reverse use variable for ACONTb, no gene assigned.
- ∆rG' for R_ACONTb + ∆rG' reverse coupling for R_ACONTb ⇌ ∆rG' forward coupling for R_ACONTb in the cytoplasm. transformed Gibbs energy of reaction for ACONTb, no gene assigned.
- 1000 flux forward coupling for R_ACONTb → 1000 ∆rG' forward coupling for R_ACONTb + simultaneous use for R_ACONTb in the cytoplasm. forward use variable for ACONTb, no gene assigned.
- 1000 flux reverse coupling for R_ACONTm → 1000 ∆rG' reverse coupling for R_ACONTm + simultaneous use for R_ACONTm in the cytoplasm. reverse use variable for ACONTm, no gene assigned.
- ∆rG' for R_ACONTm + ∆rG' reverse coupling for R_ACONTm ⇌ ∆rG' forward coupling for R_ACONTm in the cytoplasm. transformed Gibbs energy of reaction for ACONTm, no gene assigned.
- 1000 flux forward coupling for R_ACONTm → 1000 ∆rG' forward coupling for R_ACONTm + simultaneous use for R_ACONTm in the cytoplasm. forward use variable for ACONTm, no gene assigned.
- 1000 flux forward coupling for R_ACOTAim → 1000 ∆rG' forward coupling for R_ACOTAim in the cytoplasm. forward use variable for ACOTAim, no gene assigned.
- ∆rG' for R_ACOTAim ⇌ ∆rG' forward coupling for R_ACOTAim in the cytoplasm. transformed Gibbs energy of reaction for ACOTAim, no gene assigned.
- 1000 flux reverse coupling for R_ACP1_FMN → 1000 ∆rG' reverse coupling for R_ACP1_FMN + simultaneous use for R_ACP1_FMN in the cytoplasm. reverse use variable for ACP1_FMN, no gene assigned.
- ∆rG' for R_ACP1_FMN + ∆rG' reverse coupling for R_ACP1_FMN ⇌ ∆rG' forward coupling for R_ACP1_FMN in the cytoplasm. transformed Gibbs energy of reaction for ACP1_FMN, no gene assigned.
- 1000 flux forward coupling for R_ACP1_FMN → 1000 ∆rG' forward coupling for R_ACP1_FMN + simultaneous use for R_ACP1_FMN in the cytoplasm. forward use variable for ACP1_FMN, no gene assigned.
- 1000 flux forward coupling for R_ACP1e → 1000 ∆rG' forward coupling for R_ACP1e in the cytoplasm. forward use variable for ACP1e, no gene assigned.
- 1000 flux forward coupling for R_ACRNtm → 1000 ∆rG' forward coupling for R_ACRNtm in the cytoplasm. forward use variable for ACRNtm, no gene assigned.
- ∆rG' for R_ACRNtm ⇌ ∆rG' forward coupling for R_ACRNtm in the cytoplasm. transformed Gibbs energy of reaction for ACRNtm, no gene assigned.
- 1000 flux forward coupling for R_ACRNtp → 1000 ∆rG' forward coupling for R_ACRNtp in the cytoplasm. forward use variable for ACRNtp, no gene assigned.
- ∆rG' for R_ACRNtp ⇌ ∆rG' forward coupling for R_ACRNtp in the cytoplasm. transformed Gibbs energy of reaction for ACRNtp, no gene assigned.
- 1000 flux forward coupling for R_ACS → 1000 ∆rG' forward coupling for R_ACS in the cytoplasm. forward use variable for ACS, no gene assigned.
- ∆rG' for R_ACS ⇌ ∆rG' forward coupling for R_ACS in the cytoplasm. transformed Gibbs energy of reaction for ACS, no gene assigned.
- 1000 flux reverse coupling for R_ACSERtmi → 1000 ∆rG' reverse coupling for R_ACSERtmi + simultaneous use for R_ACSERtmi in the cytoplasm. reverse use variable for ACSERtmi, no gene assigned.
- ∆rG' for R_ACSERtmi + ∆rG' reverse coupling for R_ACSERtmi ⇌ ∆rG' forward coupling for R_ACSERtmi in the cytoplasm. transformed Gibbs energy of reaction for ACSERtmi, no gene assigned.
- 1000 flux forward coupling for R_ACSERtmi → 1000 ∆rG' forward coupling for R_ACSERtmi + simultaneous use for R_ACSERtmi in the cytoplasm. forward use variable for ACSERtmi, no gene assigned.
- 1000 flux forward coupling for R_ACSm → 1000 ∆rG' forward coupling for R_ACSm in the cytoplasm. forward use variable for ACSm, no gene assigned.
- ∆rG' for R_ACSm ⇌ ∆rG' forward coupling for R_ACSm in the cytoplasm. transformed Gibbs energy of reaction for ACSm, no gene assigned.
- 1000 flux forward coupling for R_ACTD → 1000 ∆rG' forward coupling for R_ACTD in the cytoplasm. forward use variable for ACTD, no gene assigned.
- ∆rG' for R_ACTD ⇌ ∆rG' forward coupling for R_ACTD in the cytoplasm. transformed Gibbs energy of reaction for ACTD, no gene assigned.
- 1000 flux reverse coupling for R_ACTNt2r → 1000 ∆rG' reverse coupling for R_ACTNt2r + simultaneous use for R_ACTNt2r in the cytoplasm. reverse use variable for ACTNt2r, no gene assigned.
- ∆rG' for R_ACTNt2r + ∆rG' reverse coupling for R_ACTNt2r ⇌ ∆rG' forward coupling for R_ACTNt2r in the cytoplasm. transformed Gibbs energy of reaction for ACTNt2r, no gene assigned.
- 1000 flux forward coupling for R_ACTNt2r → 1000 ∆rG' forward coupling for R_ACTNt2r + simultaneous use for R_ACTNt2r in the cytoplasm. forward use variable for ACTNt2r, no gene assigned.
- 1000 flux reverse coupling for R_ACtr → 1000 ∆rG' reverse coupling for R_ACtr + simultaneous use for R_ACtr in the cytoplasm. reverse use variable for ACtr, no gene assigned.
- ∆rG' for R_ACtr + ∆rG' reverse coupling for R_ACtr ⇌ ∆rG' forward coupling for R_ACtr in the cytoplasm. transformed Gibbs energy of reaction for ACtr, no gene assigned.
- 1000 flux forward coupling for R_ACtr → 1000 ∆rG' forward coupling for R_ACtr + simultaneous use for R_ACtr in the cytoplasm. forward use variable for ACtr, no gene assigned.
- 1000 flux forward coupling for R_ADA → 1000 ∆rG' forward coupling for R_ADA in the cytoplasm. forward use variable for ADA, no gene assigned.
- ∆rG' for R_ADA ⇌ ∆rG' forward coupling for R_ADA in the cytoplasm. transformed Gibbs energy of reaction for ADA, no gene assigned.
- 1000 flux forward coupling for R_ADCL → 1000 ∆rG' forward coupling for R_ADCL in the cytoplasm. forward use variable for ADCL, no gene assigned.
- ∆rG' for R_ADCL ⇌ ∆rG' forward coupling for R_ADCL in the cytoplasm. transformed Gibbs energy of reaction for ADCL, no gene assigned.
- 1000 flux forward coupling for R_ADCS → 1000 ∆rG' forward coupling for R_ADCS in the cytoplasm. forward use variable for ADCS, no gene assigned.
- ∆rG' for R_ADCS ⇌ ∆rG' forward coupling for R_ADCS in the cytoplasm. transformed Gibbs energy of reaction for ADCS, no gene assigned.
- 1000 flux forward coupling for R_ADD → 1000 ∆rG' forward coupling for R_ADD in the cytoplasm. forward use variable for ADD, no gene assigned.
- ∆rG' for R_ADD ⇌ ∆rG' forward coupling for R_ADD in the cytoplasm. transformed Gibbs energy of reaction for ADD, no gene assigned.
- 1000 flux forward coupling for R_ADEt2 → 1000 ∆rG' forward coupling for R_ADEt2 in the cytoplasm. forward use variable for ADEt2, no gene assigned.
- 1000 flux reverse coupling for R_ADEtm → 1000 ∆rG' reverse coupling for R_ADEtm + simultaneous use for R_ADEtm in the cytoplasm. reverse use variable for ADEtm, no gene assigned.
- ∆rG' for R_ADEtm + ∆rG' reverse coupling for R_ADEtm ⇌ ∆rG' forward coupling for R_ADEtm in the cytoplasm. transformed Gibbs energy of reaction for ADEtm, no gene assigned.
- 1000 flux forward coupling for R_ADEtm → 1000 ∆rG' forward coupling for R_ADEtm + simultaneous use for R_ADEtm in the cytoplasm. forward use variable for ADEtm, no gene assigned.
- 1000 flux forward coupling for R_ADK1 → 1000 ∆rG' forward coupling for R_ADK1 in the cytoplasm. forward use variable for ADK1, no gene assigned.
- ∆rG' for R_ADK1 ⇌ ∆rG' forward coupling for R_ADK1 in the cytoplasm. transformed Gibbs energy of reaction for ADK1, no gene assigned.
- 1000 flux forward coupling for R_ADK1m → 1000 ∆rG' forward coupling for R_ADK1m in the cytoplasm. forward use variable for ADK1m, no gene assigned.
- ∆rG' for R_ADK1m ⇌ ∆rG' forward coupling for R_ADK1m in the cytoplasm. transformed Gibbs energy of reaction for ADK1m, no gene assigned.
- 1000 flux reverse coupling for R_ADK3m → 1000 ∆rG' reverse coupling for R_ADK3m + simultaneous use for R_ADK3m in the cytoplasm. reverse use variable for ADK3m, no gene assigned.
- ∆rG' for R_ADK3m + ∆rG' reverse coupling for R_ADK3m ⇌ ∆rG' forward coupling for R_ADK3m in the cytoplasm. transformed Gibbs energy of reaction for ADK3m, no gene assigned.
- 1000 flux forward coupling for R_ADK3m → 1000 ∆rG' forward coupling for R_ADK3m + simultaneous use for R_ADK3m in the cytoplasm. forward use variable for ADK3m, no gene assigned.
- 1000 flux forward coupling for R_ADMDC → 1000 ∆rG' forward coupling for R_ADMDC in the cytoplasm. forward use variable for ADMDC, no gene assigned.
- ∆rG' for R_ADMDC ⇌ ∆rG' forward coupling for R_ADMDC in the cytoplasm. transformed Gibbs energy of reaction for ADMDC, no gene assigned.
- 1000 flux forward coupling for R_ADNCYC → 1000 ∆rG' forward coupling for R_ADNCYC in the cytoplasm. forward use variable for ADNCYC, no gene assigned.
- ∆rG' for R_ADNCYC ⇌ ∆rG' forward coupling for R_ADNCYC in the cytoplasm. transformed Gibbs energy of reaction for ADNCYC, no gene assigned.
- 1000 flux forward coupling for R_ADNK1 → 1000 ∆rG' forward coupling for R_ADNK1 in the cytoplasm. forward use variable for ADNK1, no gene assigned.
- ∆rG' for R_ADNK1 ⇌ ∆rG' forward coupling for R_ADNK1 in the cytoplasm. transformed Gibbs energy of reaction for ADNK1, no gene assigned.
- 1000 flux forward coupling for R_ADNt2 → 1000 ∆rG' forward coupling for R_ADNt2 in the cytoplasm. forward use variable for ADNt2, no gene assigned.
- 1000 flux reverse coupling for R_ADPRIBt → 1000 ∆rG' reverse coupling for R_ADPRIBt + simultaneous use for R_ADPRIBt in the cytoplasm. reverse use variable for ADPRIBt, no gene assigned.
- ∆rG' for R_ADPRIBt + ∆rG' reverse coupling for R_ADPRIBt ⇌ ∆rG' forward coupling for R_ADPRIBt in the cytoplasm. transformed Gibbs energy of reaction for ADPRIBt, no gene assigned.
- 1000 flux forward coupling for R_ADPRIBt → 1000 ∆rG' forward coupling for R_ADPRIBt + simultaneous use for R_ADPRIBt in the cytoplasm. forward use variable for ADPRIBt, no gene assigned.
- 1000 flux forward coupling for R_ADPT → 1000 ∆rG' forward coupling for R_ADPT in the cytoplasm. forward use variable for ADPT, no gene assigned.
- ∆rG' for R_ADPT ⇌ ∆rG' forward coupling for R_ADPT in the cytoplasm. transformed Gibbs energy of reaction for ADPT, no gene assigned.
- 1000 flux forward coupling for R_ADSK → 1000 ∆rG' forward coupling for R_ADSK in the cytoplasm. forward use variable for ADSK, no gene assigned.
- ∆rG' for R_ADSK ⇌ ∆rG' forward coupling for R_ADSK in the cytoplasm. transformed Gibbs energy of reaction for ADSK, no gene assigned.
- 1000 flux reverse coupling for R_ADSL1r → 1000 ∆rG' reverse coupling for R_ADSL1r + simultaneous use for R_ADSL1r in the cytoplasm. reverse use variable for ADSL1r, no gene assigned.
- ∆rG' for R_ADSL1r + ∆rG' reverse coupling for R_ADSL1r ⇌ ∆rG' forward coupling for R_ADSL1r in the cytoplasm. transformed Gibbs energy of reaction for ADSL1r, no gene assigned.
- 1000 flux forward coupling for R_ADSL1r → 1000 ∆rG' forward coupling for R_ADSL1r + simultaneous use for R_ADSL1r in the cytoplasm. forward use variable for ADSL1r, no gene assigned.
- 1000 flux forward coupling for R_ADSS → 1000 ∆rG' forward coupling for R_ADSS in the cytoplasm. forward use variable for ADSS, no gene assigned.
- ∆rG' for R_ADSS ⇌ ∆rG' forward coupling for R_ADSS in the cytoplasm. transformed Gibbs energy of reaction for ADSS, no gene assigned.
- 1000 flux reverse coupling for R_AHCYStm → 1000 ∆rG' reverse coupling for R_AHCYStm + simultaneous use for R_AHCYStm in the cytoplasm. reverse use variable for AHCYStm, no gene assigned.
- ∆rG' for R_AHCYStm + ∆rG' reverse coupling for R_AHCYStm ⇌ ∆rG' forward coupling for R_AHCYStm in the cytoplasm. transformed Gibbs energy of reaction for AHCYStm, no gene assigned.
- 1000 flux forward coupling for R_AHCYStm → 1000 ∆rG' forward coupling for R_AHCYStm + simultaneous use for R_AHCYStm in the cytoplasm. forward use variable for AHCYStm, no gene assigned.
- 1000 flux forward coupling for R_AHCi → 1000 ∆rG' forward coupling for R_AHCi in the cytoplasm. forward use variable for AHCi, no gene assigned.
- ∆rG' for R_AHCi ⇌ ∆rG' forward coupling for R_AHCi in the cytoplasm. transformed Gibbs energy of reaction for AHCi, no gene assigned.
- 1000 flux forward coupling for R_AHSERL → 1000 ∆rG' forward coupling for R_AHSERL in the cytoplasm. forward use variable for AHSERL, no gene assigned.
- ∆rG' for R_AHSERL ⇌ ∆rG' forward coupling for R_AHSERL in the cytoplasm. transformed Gibbs energy of reaction for AHSERL, no gene assigned.
- 1000 flux forward coupling for R_AHSERL2 → 1000 ∆rG' forward coupling for R_AHSERL2 in the cytoplasm. forward use variable for AHSERL2, no gene assigned.
- ∆rG' for R_AHSERL2 ⇌ ∆rG' forward coupling for R_AHSERL2 in the cytoplasm. transformed Gibbs energy of reaction for AHSERL2, no gene assigned.
- 1000 flux reverse coupling for R_AKGCITtm → 1000 ∆rG' reverse coupling for R_AKGCITtm + simultaneous use for R_AKGCITtm in the cytoplasm. reverse use variable for AKGCITtm, no gene assigned.
- ∆rG' for R_AKGCITtm + ∆rG' reverse coupling for R_AKGCITtm ⇌ ∆rG' forward coupling for R_AKGCITtm in the cytoplasm. transformed Gibbs energy of reaction for AKGCITtm, no gene assigned.
- 1000 flux forward coupling for R_AKGCITtm → 1000 ∆rG' forward coupling for R_AKGCITtm + simultaneous use for R_AKGCITtm in the cytoplasm. forward use variable for AKGCITtm, no gene assigned.
- 1000 flux reverse coupling for R_AKGMAL → 1000 ∆rG' reverse coupling for R_AKGMAL + simultaneous use for R_AKGMAL in the cytoplasm. reverse use variable for AKGMAL, no gene assigned.
- ∆rG' for R_AKGMAL + ∆rG' reverse coupling for R_AKGMAL ⇌ ∆rG' forward coupling for R_AKGMAL in the cytoplasm. transformed Gibbs energy of reaction for AKGMAL, no gene assigned.
- 1000 flux forward coupling for R_AKGMAL → 1000 ∆rG' forward coupling for R_AKGMAL + simultaneous use for R_AKGMAL in the cytoplasm. forward use variable for AKGMAL, no gene assigned.
- 1000 flux forward coupling for R_AKGMALtm → 1000 ∆rG' forward coupling for R_AKGMALtm in the cytoplasm. forward use variable for AKGMALtm, no gene assigned.
- ∆rG' for R_AKGMALtm ⇌ ∆rG' forward coupling for R_AKGMALtm in the cytoplasm. transformed Gibbs energy of reaction for AKGMALtm, no gene assigned.
- 1000 flux reverse coupling for R_AKGtp → 1000 ∆rG' reverse coupling for R_AKGtp + simultaneous use for R_AKGtp in the cytoplasm. reverse use variable for AKGtp, no gene assigned.
- ∆rG' for R_AKGtp + ∆rG' reverse coupling for R_AKGtp ⇌ ∆rG' forward coupling for R_AKGtp in the cytoplasm. transformed Gibbs energy of reaction for AKGtp, no gene assigned.
- 1000 flux forward coupling for R_AKGtp → 1000 ∆rG' forward coupling for R_AKGtp + simultaneous use for R_AKGtp in the cytoplasm. forward use variable for AKGtp, no gene assigned.
- 1000 flux reverse coupling for R_ALATA_L → 1000 ∆rG' reverse coupling for R_ALATA_L + simultaneous use for R_ALATA_L in the cytoplasm. reverse use variable for ALATA_L, no gene assigned.
- ∆rG' for R_ALATA_L + ∆rG' reverse coupling for R_ALATA_L ⇌ ∆rG' forward coupling for R_ALATA_L in the cytoplasm. transformed Gibbs energy of reaction for ALATA_L, no gene assigned.
- 1000 flux forward coupling for R_ALATA_L → 1000 ∆rG' forward coupling for R_ALATA_L + simultaneous use for R_ALATA_L in the cytoplasm. forward use variable for ALATA_L, no gene assigned.
- 1000 flux reverse coupling for R_ALATA_Lm → 1000 ∆rG' reverse coupling for R_ALATA_Lm + simultaneous use for R_ALATA_Lm in the cytoplasm. reverse use variable for ALATA_Lm, no gene assigned.
- ∆rG' for R_ALATA_Lm + ∆rG' reverse coupling for R_ALATA_Lm ⇌ ∆rG' forward coupling for R_ALATA_Lm in the cytoplasm. transformed Gibbs energy of reaction for ALATA_Lm, no gene assigned.
- 1000 flux forward coupling for R_ALATA_Lm → 1000 ∆rG' forward coupling for R_ALATA_Lm + simultaneous use for R_ALATA_Lm in the cytoplasm. forward use variable for ALATA_Lm, no gene assigned.
- 1000 flux forward coupling for R_ALAt2r → 1000 ∆rG' forward coupling for R_ALAt2r in the cytoplasm. forward use variable for ALAt2r, no gene assigned.
- 1000 flux forward coupling for R_ALAtmi → 1000 ∆rG' forward coupling for R_ALAtmi in the cytoplasm. forward use variable for ALAtmi, no gene assigned.
- ∆rG' for R_ALAtmi ⇌ ∆rG' forward coupling for R_ALAtmi in the cytoplasm. transformed Gibbs energy of reaction for ALAtmi, no gene assigned.
- 1000 flux forward coupling for R_ALCD19y → 1000 ∆rG' forward coupling for R_ALCD19y in the cytoplasm. forward use variable for ALCD19y, no gene assigned.
- ∆rG' for R_ALCD19y ⇌ ∆rG' forward coupling for R_ALCD19y in the cytoplasm. transformed Gibbs energy of reaction for ALCD19y, no gene assigned.
- 1000 flux forward coupling for R_ALCD25xi → 1000 ∆rG' forward coupling for R_ALCD25xi in the cytoplasm. forward use variable for ALCD25xi, no gene assigned.
- ∆rG' for R_ALCD25xi ⇌ ∆rG' forward coupling for R_ALCD25xi in the cytoplasm. transformed Gibbs energy of reaction for ALCD25xi, no gene assigned.
- 1000 flux forward coupling for R_ALCD25xim → 1000 ∆rG' forward coupling for R_ALCD25xim in the cytoplasm. forward use variable for ALCD25xim, no gene assigned.
- ∆rG' for R_ALCD25xim ⇌ ∆rG' forward coupling for R_ALCD25xim in the cytoplasm. transformed Gibbs energy of reaction for ALCD25xim, no gene assigned.
- 1000 flux forward coupling for R_ALCD25yi → 1000 ∆rG' forward coupling for R_ALCD25yi in the cytoplasm. forward use variable for ALCD25yi, no gene assigned.
- ∆rG' for R_ALCD25yi ⇌ ∆rG' forward coupling for R_ALCD25yi in the cytoplasm. transformed Gibbs energy of reaction for ALCD25yi, no gene assigned.
- 1000 flux forward coupling for R_ALCD2ir → 1000 ∆rG' forward coupling for R_ALCD2ir in the cytoplasm. forward use variable for ALCD2ir, no gene assigned.
- ∆rG' for R_ALCD2ir ⇌ ∆rG' forward coupling for R_ALCD2ir in the cytoplasm. transformed Gibbs energy of reaction for ALCD2ir, no gene assigned.
- 1000 flux forward coupling for R_ALCD2irm → 1000 ∆rG' forward coupling for R_ALCD2irm in the cytoplasm. forward use variable for ALCD2irm, no gene assigned.
- ∆rG' for R_ALCD2irm ⇌ ∆rG' forward coupling for R_ALCD2irm in the cytoplasm. transformed Gibbs energy of reaction for ALCD2irm, no gene assigned.
- 1000 flux forward coupling for R_ALCD2x → 1000 ∆rG' forward coupling for R_ALCD2x in the cytoplasm. forward use variable for ALCD2x, no gene assigned.
- ∆rG' for R_ALCD2x ⇌ ∆rG' forward coupling for R_ALCD2x in the cytoplasm. transformed Gibbs energy of reaction for ALCD2x, no gene assigned.
- 1000 flux forward coupling for R_ALDD19xr → 1000 ∆rG' forward coupling for R_ALDD19xr in the cytoplasm. forward use variable for ALDD19xr, no gene assigned.
- ∆rG' for R_ALDD19xr ⇌ ∆rG' forward coupling for R_ALDD19xr in the cytoplasm. transformed Gibbs energy of reaction for ALDD19xr, no gene assigned.
- 1000 flux forward coupling for R_ALDD22x → 1000 ∆rG' forward coupling for R_ALDD22x in the cytoplasm. forward use variable for ALDD22x, no gene assigned.
- ∆rG' for R_ALDD22x ⇌ ∆rG' forward coupling for R_ALDD22x in the cytoplasm. transformed Gibbs energy of reaction for ALDD22x, no gene assigned.
- 1000 flux forward coupling for R_ALDD2x → 1000 ∆rG' forward coupling for R_ALDD2x in the cytoplasm. forward use variable for ALDD2x, no gene assigned.
- ∆rG' for R_ALDD2x ⇌ ∆rG' forward coupling for R_ALDD2x in the cytoplasm. transformed Gibbs energy of reaction for ALDD2x, no gene assigned.
- 1000 flux forward coupling for R_ALDD2xm → 1000 ∆rG' forward coupling for R_ALDD2xm in the cytoplasm. forward use variable for ALDD2xm, no gene assigned.
- ∆rG' for R_ALDD2xm ⇌ ∆rG' forward coupling for R_ALDD2xm in the cytoplasm. transformed Gibbs energy of reaction for ALDD2xm, no gene assigned.
- 1000 flux forward coupling for R_ALDD2y → 1000 ∆rG' forward coupling for R_ALDD2y in the cytoplasm. forward use variable for ALDD2y, no gene assigned.
- ∆rG' for R_ALDD2y ⇌ ∆rG' forward coupling for R_ALDD2y in the cytoplasm. transformed Gibbs energy of reaction for ALDD2y, no gene assigned.
- 1000 flux forward coupling for R_ALDD2ym → 1000 ∆rG' forward coupling for R_ALDD2ym in the cytoplasm. forward use variable for ALDD2ym, no gene assigned.
- ∆rG' for R_ALDD2ym ⇌ ∆rG' forward coupling for R_ALDD2ym in the cytoplasm. transformed Gibbs energy of reaction for ALDD2ym, no gene assigned.
- 1000 flux forward coupling for R_ALDD32 → 1000 ∆rG' forward coupling for R_ALDD32 in the cytoplasm. forward use variable for ALDD32, no gene assigned.
- ∆rG' for R_ALDD32 ⇌ ∆rG' forward coupling for R_ALDD32 in the cytoplasm. transformed Gibbs energy of reaction for ALDD32, no gene assigned.
- 1000 flux reverse coupling for R_ALLTAHr → 1000 ∆rG' reverse coupling for R_ALLTAHr + simultaneous use for R_ALLTAHr in the cytoplasm. reverse use variable for ALLTAHr, no gene assigned.
- ∆rG' for R_ALLTAHr + ∆rG' reverse coupling for R_ALLTAHr ⇌ ∆rG' forward coupling for R_ALLTAHr in the cytoplasm. transformed Gibbs energy of reaction for ALLTAHr, no gene assigned.
- 1000 flux forward coupling for R_ALLTAHr → 1000 ∆rG' forward coupling for R_ALLTAHr + simultaneous use for R_ALLTAHr in the cytoplasm. forward use variable for ALLTAHr, no gene assigned.
- 1000 flux reverse coupling for R_ALLTN → 1000 ∆rG' reverse coupling for R_ALLTN + simultaneous use for R_ALLTN in the cytoplasm. reverse use variable for ALLTN, no gene assigned.
- ∆rG' for R_ALLTN + ∆rG' reverse coupling for R_ALLTN ⇌ ∆rG' forward coupling for R_ALLTN in the cytoplasm. transformed Gibbs energy of reaction for ALLTN, no gene assigned.
- 1000 flux forward coupling for R_ALLTN → 1000 ∆rG' forward coupling for R_ALLTN + simultaneous use for R_ALLTN in the cytoplasm. forward use variable for ALLTN, no gene assigned.
- 1000 flux forward coupling for R_ALLTNti → 1000 ∆rG' forward coupling for R_ALLTNti in the cytoplasm. forward use variable for ALLTNti, no gene assigned.
- 1000 flux forward coupling for R_ALLTTti → 1000 ∆rG' forward coupling for R_ALLTTti in the cytoplasm. forward use variable for ALLTTti, no gene assigned.
- 1000 flux forward coupling for R_ALPHNH → 1000 ∆rG' forward coupling for R_ALPHNH in the cytoplasm. forward use variable for ALPHNH, no gene assigned.
- ∆rG' for R_ALPHNH ⇌ ∆rG' forward coupling for R_ALPHNH in the cytoplasm. transformed Gibbs energy of reaction for ALPHNH, no gene assigned.
- 1000 flux reverse coupling for R_AMAOTr → 1000 ∆rG' reverse coupling for R_AMAOTr + simultaneous use for R_AMAOTr in the cytoplasm. reverse use variable for AMAOTr, no gene assigned.
- ∆rG' for R_AMAOTr + ∆rG' reverse coupling for R_AMAOTr ⇌ ∆rG' forward coupling for R_AMAOTr in the cytoplasm. transformed Gibbs energy of reaction for AMAOTr, no gene assigned.
- 1000 flux forward coupling for R_AMAOTr → 1000 ∆rG' forward coupling for R_AMAOTr + simultaneous use for R_AMAOTr in the cytoplasm. forward use variable for AMAOTr, no gene assigned.
- 1000 flux forward coupling for R_AMETt2 → 1000 ∆rG' forward coupling for R_AMETt2 in the cytoplasm. forward use variable for AMETt2, no gene assigned.
- 1000 flux reverse coupling for R_AMETtm → 1000 ∆rG' reverse coupling for R_AMETtm + simultaneous use for R_AMETtm in the cytoplasm. reverse use variable for AMETtm, no gene assigned.
- ∆rG' for R_AMETtm + ∆rG' reverse coupling for R_AMETtm ⇌ ∆rG' forward coupling for R_AMETtm in the cytoplasm. transformed Gibbs energy of reaction for AMETtm, no gene assigned.
- 1000 flux forward coupling for R_AMETtm → 1000 ∆rG' forward coupling for R_AMETtm + simultaneous use for R_AMETtm in the cytoplasm. forward use variable for AMETtm, no gene assigned.
- 1000 flux reverse coupling for R_AMETtn → 1000 ∆rG' reverse coupling for R_AMETtn + simultaneous use for R_AMETtn in the cytoplasm. reverse use variable for AMETtn, no gene assigned.
- ∆rG' for R_AMETtn + ∆rG' reverse coupling for R_AMETtn ⇌ ∆rG' forward coupling for R_AMETtn in the cytoplasm. transformed Gibbs energy of reaction for AMETtn, no gene assigned.
- 1000 flux forward coupling for R_AMETtn → 1000 ∆rG' forward coupling for R_AMETtn + simultaneous use for R_AMETtn in the cytoplasm. forward use variable for AMETtn, no gene assigned.
- 1000 flux forward coupling for R_AMID → 1000 ∆rG' forward coupling for R_AMID in the cytoplasm. forward use variable for AMID, no gene assigned.
- 1000 flux reverse coupling for R_AMID2 → 1000 ∆rG' reverse coupling for R_AMID2 + simultaneous use for R_AMID2 in the cytoplasm. reverse use variable for AMID2, no gene assigned.
- ∆rG' for R_AMID2 + ∆rG' reverse coupling for R_AMID2 ⇌ ∆rG' forward coupling for R_AMID2 in the cytoplasm. transformed Gibbs energy of reaction for AMID2, no gene assigned.